Pathway: One carbon pool by folate - Serratia plymuthica 4Rx13
KEGG pathway srl00670
Organism: Serratia plymuthica 4Rx13 (Prokaryotes > Bacteria > Enterobacteria > Serratia)
The steps and any description are KEGG's general ones. This genome's genes are matched to them by orthology.
Class: Metabolism > Metabolism of cofactors and vitamins

## Methionine degradation (module M00035, complete in this genome)
1) L-Methionine => S-Adenosyl-L-methionine. Orthophosphate + Diphosphate + S-Adenosyl-L-methionine <=> ATP + L-Methionine + H2O (R00177, EC 2.5.1.6). Catalysed by S-adenosylmethionine synthetase: metK (SOD_c39290).
2) S-Adenosyl-L-methionine => S-Adenosyl-L-homocysteine. S-Adenosyl-L-methionine + DNA cytosine <=> S-Adenosyl-L-homocysteine + 5-Methylcytosine in DNA (R04858, EC 2.1.1.37). Catalysed by DNA (cytosine-5)-methyltransferase 1: hgiDIIM (SOD_c04470).
3) S-Adenosyl-L-homocysteine => L-Homocysteine. S-Adenosyl-L-homocysteine + H2O <=> Adenosine + L-Homocysteine (R00192, EC 3.13.2.1). Catalysed by adenosylhomocysteinase: ahcY (SOD_c12320).
4) L-Serine + L-Homocysteine => L-Cystathionine. L-Serine + L-Homocysteine <=> L-Cystathionine + H2O (R01290, EC 4.2.1.22). Catalysed by cystathionine beta-synthase: cbs (SOD_c14980).

## Betaine biosynthesis, choline => betaine (module M00555, complete in this genome)
1) Choline => Betaine aldehyde. Choline + Acceptor <=> Betaine aldehyde + Reduced acceptor (R01025, EC 1.1.99.1). Catalysed by choline dehydrogenase: betA (SOD_c13940).
2) Betaine aldehyde => Betaine. Betaine aldehyde + NAD+ + H2O <=> Betaine + NADH + 2 H+ (R02565, EC 1.2.1.8). Catalysed by betaine-aldehyde dehydrogenase: betB1 (SOD_c13930). Alternatively: Betaine aldehyde + NADP+ + H2O <=> Betaine + NADPH + 2 H+ (R02566, EC 1.2.1.8). Catalysed by betaine-aldehyde dehydrogenase: betB1.

## C1-unit interconversion, prokaryotes (module M00140, partly present)
1) Tetrahydrofolate <=> 5,10-Methylenetetrahydrofolate. 5,10-Methylenetetrahydrofolate + Glycine + H2O <=> Tetrahydrofolate + L-Serine (R00945, EC 2.1.2.1). Catalysed by glycine hydroxymethyltransferase: glyA (SOD_c35670).
2) 5,10-Methylenetetrahydrofolate <=> 5,10-Methenyltetrahydrofolate. 5,10-Methylenetetrahydrofolate + NADP+ <=> 5,10-Methenyltetrahydrofolate + NADPH (R01220, EC 1.5.1.5). Catalysed by methylenetetrahydrofolate dehydrogenase (NADP+) / methenyltetrahydrofolate cyclohydrolase: folD (SOD_c10000).
3) 5,10-Methenyltetrahydrofolate <=> 10-Formyltetrahydrofolate. 5,10-Methenyltetrahydrofolate + H2O <=> 10-Formyltetrahydrofolate + H+ (R01655, EC 3.5.4.9). Catalysed by methylenetetrahydrofolate dehydrogenase (NADP+) / methenyltetrahydrofolate cyclohydrolase: folD.
4) 10-Formyltetrahydrofolate <=> Tetrahydrofolate. Reaction R00943. No gene is listed for this step.

## Further reactions
* L-Cystathionine => L-Cysteine. L-Cystathionine + H2O <=> L-Cysteine + Ammonia + 2-Oxobutanoate (R01001, EC 4.4.1.1). Catalysed by cystathionine gamma-lyase: metC1 (SOD_c14970).
* 5-Methyltetrahydrofolate <=> Tetrahydrofolate. 5-Methyltetrahydrofolate + L-Homocysteine <=> Tetrahydrofolate + L-Methionine (R00946, EC 2.1.1.13). Catalysed by 5-methyltetrahydrofolate--homocysteine methyltransferase: metH (SOD_c42990).
* Tetrahydrofolate <=> 5,10-Methylenetetrahydrofolate. [Protein]-S8-aminomethyldihydrolipoyllysine + Tetrahydrofolate <=> Dihydrolipoylprotein + 5,10-Methylenetetrahydrofolate + Ammonia (R04125, EC 2.1.2.10). Catalysed by glycine cleavage system T protein (aminomethyltransferase): gcvT (SOD_c38720).
* 5,10-Methylenetetrahydrofolate <=> Dihydrofolate. dUMP + 5,10-Methylenetetrahydrofolate <=> Dihydrofolate + dTMP (R02101, EC 2.1.1.45). Catalysed by thymidylate synthase: thyA (SOD_c37870).
* Dihydrofolate <=> Tetrahydrofolate. Tetrahydrofolate + NAD+ <=> Dihydrofolate + NADH + H+ (R00936, EC 1.5.1.3). Catalysed by dihydrofolate reductase: folA (SOD_c05860); dihydromonapterin reductase / dihydrofolate reductase: folM (SOD_c24430).
* Dihydrofolate <=> Tetrahydrofolate. Tetrahydrofolate + NADP+ <=> Dihydrofolate + NADPH + H+ (R00939, EC 1.5.1.3). Catalysed by dihydrofolate reductase: folA; dihydromonapterin reductase / dihydrofolate reductase: folM.
* 5,10-Methylenetetrahydrofolate => 5-Methyltetrahydrofolate. 5-Methyltetrahydrofolate + NAD+ <=> 5,10-Methylenetetrahydrofolate + NADH + H+ (R07168, EC 1.5.1.54). Catalysed by methylenetetrahydrofolate reductase (NADH): metF (SOD_c45950).
* 5,10-Methenyltetrahydrofolate => Folinic acid. Folinic acid <=> 5,10-Methenyltetrahydrofolate + H2O (R02300, EC 2.1.2.10). Catalysed by glycine cleavage system T protein (aminomethyltransferase): gcvT.
* Folinic acid => 5,10-Methenyltetrahydrofolate. ATP + Folinic acid + H+ <=> ADP + Orthophosphate + 5,10-Methenyltetrahydrofolate (R02301, EC 6.3.3.2). Catalysed by 5-formyltetrahydrofolate cyclo-ligase: ygfA (SOD_c38820).
* 5,10-Methenyltetrahydrofolate => Tetrahydrofolate. 5'-Phosphoribosylglycinamide + 5,10-Methenyltetrahydrofolate + H2O <=> 5'-Phosphoribosyl-N-formylglycinamide + Tetrahydrofolate (R04326, EC 2.1.2.2). Catalysed by phosphoribosylglycinamide formyltransferase 1: purN (SOD_c34540).
* 10-Formyltetrahydrofolate => Tetrahydrofolate. 10-Formyltetrahydrofolate + H2O <=> Formate + Tetrahydrofolate (R00944, EC 3.5.1.10). Catalysed by formyltetrahydrofolate deformylase: purU (SOD_c25540).
* 10-Formyltetrahydrofolate <=> Tetrahydrofolate. 10-Formyltetrahydrofolate + 5'-Phosphoribosylglycinamide <=> Tetrahydrofolate + 5'-Phosphoribosyl-N-formylglycinamide (R04325, EC 2.1.2.2). Catalysed by phosphoribosylglycinamide formyltransferase 1: purN.
* 10-Formyltetrahydrofolate <=> Tetrahydrofolate. 10-Formyltetrahydrofolate + 1-(5'-Phosphoribosyl)-5-amino-4-imidazolecarboxamide <=> Tetrahydrofolate + 1-(5'-Phosphoribosyl)-5-formamido-4-imidazolecarboxamide (R04560, EC 2.1.2.3). Catalysed by phosphoribosylaminoimidazolecarboxamide formyltransferase / IMP cyclohydrolase: purH (SOD_c02540).
* L-Homocysteine => L-Methionine. S-Methyl-L-methionine + L-Homocysteine <=> 2 L-Methionine (R11063, EC 2.1.1.10). Catalysed by homocysteine S-methyltransferase: mmuM (SOD_c33890).
* Folate => Tetrahydrofolate. Tetrahydrofolate + 2 NAD+ <=> Folate + 2 NADH + 2 H+ (R00937, EC 1.5.1.3). Catalysed by dihydrofolate reductase: folA.
* Folate => Tetrahydrofolate. Tetrahydrofolate + 2 NADP+ <=> Folate + 2 NADPH + 2 H+ (R00940, EC 1.5.1.3). Catalysed by dihydrofolate reductase: folA.
* Folate <=> Dihydrofolate. Dihydrofolate + NAD+ <=> Folate + NADH + H+ (R02235, EC 1.5.1.3). Catalysed by dihydrofolate reductase: folA.
* Folate <=> Dihydrofolate. Dihydrofolate + NADP+ <=> Folate + NADPH + H+ (R02236, EC 1.5.1.3). Catalysed by dihydrofolate reductase: folA.

## Other genes on the map
* gcvP (SOD_c38700): glycine dehydrogenase [decarboxylating] GcvP [K00281; EC 1.4.4.2]
* lpd1 (SOD_c30780): dihydrolipoyl dehydrogenase Lpd [K00382; EC 1.8.1.4]
* lpdA (SOD_c39580): dihydrolipoyl dehydrogenase LpdA [K00382; EC 1.8.1.4]
* lpd (SOD_c45860): dihydrolipoyl dehydrogenase Lpd [K00382; EC 1.8.1.4]
* gcvH (SOD_c38710): glycine cleavage system H protein GcvH [K02437]

## Modules complete in this genome
* Tetrahydrofolate biosynthesis, GTP => THF (M00126)
* Methionine degradation (M00035)
* Cysteine biosynthesis, homocysteine + serine => cysteine (M00338)
* Betaine biosynthesis, choline => betaine (M00555)
* Glycine cleavage system (M00621)
